Escherichia_30 (cgj-tang/MAMBO_MCMC_run): Pentose phosphate pathway
Organism: an organism or community that the file does not name
18 reactions and 22 genes.
The model file names no subsystems; reactions are grouped by the subsystem or pathway that their identifiers have in BiGG, VMH, KEGG or MetaCyc, so a group may be only a fragment of its pathway.

1. D-gluconate:NADP+ oxidoreductase (rxn01277_c0), EC 1.1.1.215
   NADP + GLCN <=> NADPH + H+ + 2-Dehydro-D-gluconate  (cytosol_0)
   Genes: kb|g.2944.peg.981

2. 2-Deoxy-D-ribose 1-phosphate 1,5-phosphomutase (rxn01986_c0), EC 5.4.2.7
   deoxyribose-1-phosphate <=> deoxyribose-5-phosphate  (cytosol_0)
   Genes: kb|g.2944.peg.3514

3. Deoxyribokinase (rxn01987_c0), EC 2.7.1.15
   ADP + deoxyribose-5-phosphate <=> ATP + Thyminose  (cytosol_0)
   Genes: (kb|g.2944.peg.3571) or (kb|g.2944.peg.43)

4. 2-Deoxy-D-ribose-5-phosphate acetaldehyde-lyase (rxn00784_c0), EC 4.1.2.4
   deoxyribose-5-phosphate <=> Acetaldehyde + Glyceraldehyde3-phosphate  (cytosol_0)
   Genes: kb|g.2944.peg.3385

5. Sedoheptulose-7-phosphate:D-glyceraldehyde-3-phosphate (rxn01200_c0), EC 2.2.1.1
   Glyceraldehyde3-phosphate + Sedoheptulose7-phosphate <=> ribose-5-phosphate + D-Xylulose5-phosphate  (cytosol_0)
   Genes: ((kb|g.2944.peg.4965) or (kb|g.2944.peg.3156)) or (kb|g.2944.peg.3634)

6. ATP:D-ribose 5-phosphotransferase (rxn00772_c0), EC 2.7.1.15
   ATP + D-Ribose <=> ADP + ribose-5-phosphate  (cytosol_0)
   Genes: (kb|g.2944.peg.3571) or (kb|g.2944.peg.43)

7. ATP:D-ribose-5-phosphate pyrophosphotransferase (rxn00770_c0), EC 2.7.6.1
   ATP + ribose-5-phosphate <=> AMP + PRPP  (cytosol_0)
   Genes: kb|g.2944.peg.4186

8. D-Ribose-5-phosphate ketol-isomerase (rxn00777_c0), EC 5.3.1.6
   ribose-5-phosphate <=> D-Ribulose5-phosphate  (cytosol_0)
   Genes: (kb|g.2944.peg.3507) or (kb|g.2944.peg.4746)

9. D-Ribulose-5-phosphate 3-epimerase (rxn01116_c0), EC 5.1.3.1
   D-Ribulose5-phosphate <=> D-Xylulose5-phosphate  (cytosol_0)
   Genes: kb|g.2944.peg.1683

10. D-Ribose 1,5-phosphomutase (rxn00778_c0), EC 5.4.2.2, 5.4.2.7
   Ribose 1-phosphate <=> ribose-5-phosphate  (cytosol_0)
   Genes: kb|g.2944.peg.3514

11. Sedoheptulose-7-phosphate:D-glyceraldehyde-3-phosphate (rxn01333_c0), EC 2.2.1.2
   Glyceraldehyde3-phosphate + Sedoheptulose7-phosphate <=> D-fructose-6-phosphate + D-Erythrose4-phosphate  (cytosol_0)
   Genes: (kb|g.2944.peg.407) or (kb|g.2944.peg.3536) or (kb|g.2944.peg.3986)

12. 2-dehydro-3-deoxy-D-gluconate-6-phosphate (rxn03884_c0), EC 4.1.2.-, 4.1.2.14
   2-Keto-3-deoxy-6-phosphogluconate <=> Pyruvate + Glyceraldehyde3-phosphate  (cytosol_0)
   Genes: (kb|g.2944.peg.3995) and (kb|g.2944.peg.3995)

13. beta-D-Glucose-6-phosphate:NADP+ 1-oxoreductase (rxn01975_c0), EC 1.1.1.49
   NADP + beta-D-Glucose 6-phosphate <=> NADPH + H+ + 6-phospho-D-glucono-1-5-lactone  (cytosol_0)
   Genes: kb|g.2944.peg.3506

14. 6-Phospho-D-glucono-1,5-lactone lactonohydrolase (rxn01476_c0), EC 3.1.1.31
   H2O + 6-phospho-D-glucono-1-5-lactone => H+ + 6-Phospho-D-gluconate  (cytosol_0)
   Genes: kb|g.2944.peg.1685

15. 6-Phospho-D-gluconate hydro-lyase (rxn01477_c0), EC 4.2.1.12
   6-Phospho-D-gluconate => H2O + 2-Keto-3-deoxy-6-phosphogluconate  (cytosol_0)
   Genes: kb|g.2944.peg.3100

16. ATP:2-dehydro-3-deoxy-D-gluconate 6-phosphotransferase (rxn01123_c0), EC 2.7.1.178, 2.7.1.45
   ATP + 2-keto-3-deoxygluconate <=> ADP + 2-Keto-3-deoxy-6-phosphogluconate  (cytosol_0)
   Genes: kb|g.2944.peg.963

17. 6-Phospho-D-gluconate:NADP+ 2-oxidoreductase (decarboxylating) (rxn01115_c0), EC 1.1.1.351, 1.1.1.44
   NADP + 6-Phospho-D-gluconate => NADPH + CO2 + D-Ribulose5-phosphate  (cytosol_0)
   Genes: kb|g.2944.peg.774

18. ATP:D-Gluconate 6-phosphotransferase (rxn01275_c0), EC 2.7.1.12
   ATP + GLCN <=> ADP + 6-Phospho-D-gluconate  (cytosol_0)
   Genes: kb|g.2944.peg.1707

Genes: kb|g.2944.peg.981, kb|g.2944.peg.4965, kb|g.2944.peg.3156, kb|g.2944.peg.3634, kb|g.2944.peg.407, kb|g.2944.peg.3536, kb|g.2944.peg.3986, kb|g.2944.peg.1683, kb|g.2944.peg.3514, kb|g.2944.peg.3506, kb|g.2944.peg.3100, kb|g.2944.peg.3571, kb|g.2944.peg.43, kb|g.2944.peg.3995, kb|g.2944.peg.963, kb|g.2944.peg.4186, kb|g.2944.peg.3507, kb|g.2944.peg.4746, kb|g.2944.peg.3385, kb|g.2944.peg.774, kb|g.2944.peg.1707, kb|g.2944.peg.1685